Pyruvate metabolism in Enterococcus faecalis B56765
Subsystem of AGORA2 Enterococcus faecalis B56765, a genome-scale metabolic model of Enterococcus faecalis B56765, version 2.01. It holds 17 reactions and 22 genes.

- Acetaldehyde + CoA + NAD+ ⇌ Acetyl-CoA + H+ + NADH in the cytosol. acetaldehyde dehydrogenase (acetylating) (EC 1.2.1.10), encoded by Q97_RS15885 or Q97_RS10030.
- Acetyl-CoA + Carboxybiotin-carboxyl-carrier protein → Holocarboxylase (biotin covalent bound to Lys residue of apoC) + Malonyl-CoA in the cytosol. Acetyl-CoA:carbon-dioxide ligase (ADP-forming) (EC 6.4.1.2), encoded by Q97_RS04400 and Q97_RS04405.
- Acetyl-CoA + CO2 + Reduced ferredoxin ⇌ CoA + Oxidized ferredoxin + H+ + Pyruvate in the cytosol. Pyruvate-flavodoxin oxidoreductase (EC 1.2.7.-) (EC 1.2.7.1), encoded by Q97_RS06210 or Q97_RS07875.
- CoA + Pyruvate → Acetyl-CoA + Formate in the cytosol. pyruvate formate lyase (EC 2.3.1.54), encoded by Q97_RS10085 or Q97_RS10090.
- Acetyl-CoA + phosphate ⇌ Acetyl phosphate + CoA in the cytosol. phosphotransacetylase (EC 2.3.1.8), encoded by Q97_RS16130.
- Acetate + ATP ⇌ Acetyl phosphate + ADP in the cytosol. acetate kinase (EC 2.7.2.1), encoded by Q97_RS08465.
- D-Glyceraldehyde + H+ + NADH ⇌ Glycerol + NAD+ in the cytosol. alcohol dehydrogenase (glycerol) (EC 1.1.1.1), encoded by Q97_RS09985 or Q97_RS15885.
- butanol + NAD+ ⇌ Butanal + H+ + NADH in the cytosol. alcohol dehydrogenase (butanol) (EC 1.1.1.-), encoded by Q97_RS20030 and unknown gene.
- glycerone + Phosphoenolpyruvate → Dihydroxyacetone phosphate + Pyruvate in the cytosol. Dihydroxyacetone phosphotransferase (EC 2.7.1.121), encoded by Q97_RS11370 or Q97_RS11370 or Q97_RS11360 or Q97_RS11365.
- Dihydroxyacetone phosphate → methylglyoxal + phosphate in the cytosol. Methylglyoxal Synthase (EC 4.2.3.3), encoded by Q97_RS16080.
- Reduced glutathione + methylglyoxal → (R)-S-lactoylglutathionate(1-) in the cytosol. Lactoylglutathione Lyase (EC 4.4.1.5), encoded by Q97_RS12400.
- H2O + (R)-S-lactoylglutathionate(1-) → Reduced glutathione + H+ + D-lactate in the cytosol. Hydroxyacylglutathione Hydrolase (EC 3.1.2.6), encoded by Q97_RS06840.
- H2O + (S)-lactaldehyde + NAD+ → 2 H+ + L-lactate + NADH in the cytosol. Lactaldehyde Dehydrogenase (EC 1.2.1.22), encoded by Q97_RS20310.
- 2 Ferricytochrome c + L-lactate → 2 Ferrocytochrome C + 2 H+ + Pyruvate in the cytosol. L-Lactate dehydrogenase, irreversible, encoded by Q97_RS14680 or Q97_RS20315.
- L-lactate + Ubiquinone-8 → Pyruvate + Ubiquinol-8 in the cytosol. L-Lactate dehydrogenase (ubiquinone) (EC 1.1.2.3), encoded by Q97_RS14680 or Q97_RS20315.
- L-lactate + Menaquinone 8 → Menaquinol 8 + Pyruvate in the cytosol. L-Lactate dehydrogenase (menaquinone) (EC 1.1.2.3), encoded by Q97_RS14680 or Q97_RS20315.
- L-malate + NADP+ → CO2 + NADPH + Pyruvate in the cytosol. Malic Enzyme (NADP) (EC 1.1.1.40), encoded by Q97_RS12075.